One subsystem of AGORA2 Acinetobacter calcoaceticus TG19588, a genome-scale metabolic model of Acinetobacter calcoaceticus TG19588, version 2.01: 3 reactions and 7 genes.

1. Superoxide Dismutase, EC 1.15.1.1
   2 proton + 2 superoxide -> Hydrogen peroxide + O2  (cytosol)
   Genes: B790_RS0110705 or B790_RS0114530

2. hydrogen peroxide reductase (thioredoxin), EC 1.11.1.7
   Hydrogen peroxide + Reduced thioredoxin -> 2 Water + Oxidized thioredoxin  (cytosol)
   Genes: B790_RS0113780 or B790_RS0116490

3. Hydrogen-Peroxide:Hydrogen-Peroxide Oxidoreductase Ec:1.11.1.6
   2 Hydrogen peroxide -> 2 Water + O2  (cytosol)
   Genes: (B790_RS0101015 or B790_RS0103360 or B790_RS0112810) or (B790_RS0101015 or B790_RS0112810 or B790_RS0103360)

Genes: B790_RS0110705, B790_RS0114530, B790_RS0113780, B790_RS0116490, B790_RS0101015, B790_RS0103360, B790_RS0112810

Subsystem: ROS detoxification